Cardiolipin Biosynthesis CL(i-13:0/i-24:0/a-15:0/i-21:0) (SMP0060553, PW061503)

Organism: Homo sapiens
Category: Metabolite Pathway / Disease

Summary:
Cardiolipin (CL) is an important component of the inner mitochondrial membrane where it constitutes about 20% of the total lipid composition. It is essential for the optimal function of numerous enzymes that are involved in mitochondrial energy metabolism. (Wikipedia) Cardiolipin biosynthesis occurs mainly in the mitochondria, but there also exists an alternative synthesis route for CDP-diacylglycerol that takes place in the endoplasmic reticulum. This second route may supplement this pathway. All membrane-localized enzymes are coloured dark green in the image. First, dihydroxyacetone phosphate (or glycerone phosphate) from glycolysis is used by the cytosolic enzyme glycerol-3-phosphate dehydrogenase [NAD(+)] to synthesize sn-glycerol 3-phosphate. Second, the mitochondrial outer membrane enzyme glycerol-3-phosphate acyltransferase esterifies an acyl-group to the sn-1 position of sn-glycerol 3-phosphate to form 1-acyl-sn-glycerol 3-phosphate (lysophosphatidic acid or LPA). Third, the enzyme 1-acyl-sn-glycerol-3-phosphate acyltransferase converts LPA into phosphatidic acid (PA or 1,2-diacyl-sn-glycerol 3-phosphate) by esterifying an acyl-group to the sn-2 position of the glycerol backbone. PA is then transferred to the inner mitochondrial membrane to continue cardiolipin synthesis. Fourth, magnesium-dependent phosphatidate cytidylyltransferase catalyzes the conversion of PA into CDP-diacylglycerol. Fifth, CDP-diacylglycerol--glycerol-3-phosphate 3-phosphatidyltransferase synthesizes phosphatidylglycerophosphate (PGP). Sixth, phosphatidylglycerophosphatase and protein-tyrosine phosphatase dephosphorylates PGP to form phosphatidylglycerol (PG). Last, cardiolipin synthase catalyzes the synthesis of cardiolipin by transferring a phosphatidyl group from a second CDP-diacylglycerol to PG. It requires a divalent metal cation cofactor. Newly synthesized cardiolipins undergo remodeling, a process carried out by the enzyme tafazzin. A mutated tafazzin gene disrupts this post-synthetic remodeling and causes Barth syndrome (BTHS), an X-linked human disease (PMID: 16973164). BTHS patients seem to lack acyl specificity and consequently, many potential cardiolipin species can exist (PMID: 16226238).

Proteins:
Phosphatidate cytidylyltransferase 2 (CDS2, O95674); Cardiolipin synthase (CRLS1, Q9UJA2); CDP-diacylglycerol--glycerol-3-phosphate 3-phosphatidyltransferase, mitochondrial (PGS1, Q32NB8); Glycerol-3-phosphate acyltransferase 1, mitochondrial (GPAM, Q9HCL2); Glycerol-3-phosphate dehydrogenase [NAD(+)], cytoplasmic (GPD1, P21695); Phosphatidylglycerophosphatase and protein-tyrosine phosphatase 1 (PTPMT1, Q8WUK0); 1-acyl-sn-glycerol-3-phosphate acyltransferase epsilon (AGPAT5, Q9NUQ2)

Metabolites:
CDP-DG(a-15:0/i-21:0); CDP-DG(i-13:0/i-24:0); CL(i-13:0/i-24:0/a-15:0/i-21:0); Coenzyme A; Cytidine monophosphate; Cytidine triphosphate; Dihydroxyacetone phosphate; Glycerol 3-phosphate; Hydrogen Ion; Isotetracosanoyl-CoA; Isotridecanoyl-CoA; LPA(i-13:0/0:0); NAD; NADH; PA(i-13:0/i-24:0); PG(i-13:0/i-24:0); PGP(i-13:0/i-24:0); Phosphate; Pyrophosphate; Water

Reactions and transport:
1. NADH + Dihydroxyacetone phosphate + Hydrogen Ion => NAD + Glycerol 3-phosphate; catalyst: Glycerol-3-phosphate dehydrogenase [NAD(+)], cytoplasmic (GPD1)
2. Isotridecanoyl-CoA + Glycerol 3-phosphate => Coenzyme A + LPA(i-13:0/0:0); catalyst: Glycerol-3-phosphate acyltransferase 1, mitochondrial (GPAM)
3. Isotetracosanoyl-CoA + LPA(i-13:0/0:0) => Coenzyme A + PA(i-13:0/i-24:0); catalyst: 1-acyl-sn-glycerol-3-phosphate acyltransferase epsilon (AGPAT5)
4. Cytidine triphosphate + PA(i-13:0/i-24:0) => CDP-DG(i-13:0/i-24:0) + Pyrophosphate; catalyst: Phosphatidate cytidylyltransferase 2 (CDS2); EC 2.7.7.41
5. CDP-DG(i-13:0/i-24:0) + Glycerol 3-phosphate => Cytidine monophosphate + PGP(i-13:0/i-24:0); catalyst: CDP-diacylglycerol--glycerol-3-phosphate 3-phosphatidyltransferase, mitochondrial (PGS1); EC 2.7.8.5
6. Water + PGP(i-13:0/i-24:0) => PG(i-13:0/i-24:0) + Phosphate; catalyst: Phosphatidylglycerophosphatase and protein-tyrosine phosphatase 1 (PTPMT1)
7. CDP-DG(a-15:0/i-21:0) + PG(i-13:0/i-24:0) => Cytidine monophosphate + CL(i-13:0/i-24:0/a-15:0/i-21:0); catalyst: Cardiolipin synthase (CRLS1)

Linked pathways:
Glycolysis via Dihydroxyacetone phosphate

References:
PMID 16678169, PMID 21173190, PMID 22409430, PMID 18238778, PMID 16460752, PMID 24549054, PMID 7772607, PMID 14702039, PMID 17974005